One subsystem of SRR9220801.asm1 (Gibbons-Lab/2021_microbiome_course_data), a genome-scale metabolic model of an organism or community that the file does not name: 4 reactions and 1 gene.
The model file names no subsystems; reactions are grouped by the subsystem or pathway that their identifiers have in BiGG, VMH, KEGG or MetaCyc, so a group may be only a fragment of its pathway.

1. Alpha-glucuronidase, de-branching xylan
   H2O + Xylan (4 backbone units, 1 glcur side chain) <=> D-Glucuronate + Xylotetraose  (cytosol)

2. Exo-xylosidase
   3 H2O + Xylotetraose <=> 4 D-Xylose  (cytosol)
   Genes: k141_68_17

3. Exo-xylosidase
   2 H2O + Xylotriose <=> 3 D-Xylose  (cytosol)
   Genes: k141_68_17

4. Exo-xylosidase
   H2O + Xylobiose <=> 2 D-Xylose  (cytosol)
   Genes: k141_68_17

Subsystem: Xylan Metabolism